CDP-diacylglycerol biosynthesis I in an organism or community that the file does not name
Subsystem of sf301 (PaulineGHG/aucomana), a genome-scale metabolic model of an organism or community that the file does not name. It holds 4 reactions and 6 genes.

1. sn-Glycerol-3-phosphate:NAD+ 2-oxidoreductase (GLYC3PDEHYDROGBIOSYN-RXN)
   glycerone phosphate + NAD(P)H + H+ => sn-glycerol 3-phosphate + NAD(P)+  (cytosol)
   Genes: SF3647

2. glycerol-3-phosphate acyltransferase (RXN-1381)
   an acyl-CoA + sn-glycerol 3-phosphate => a 1-acyl-sn-glycerol 3-phosphate + coenzyme A  (cytosol)
   Genes: SF4164

3. 1-acyl-sn-glycerol-3-phosphate acyltransferase (RXN-1623)
   an acyl-CoA + a 1-acyl-sn-glycerol 3-phosphate => a 1,2-diacyl-sn-glycerol 3-phosphate + coenzyme A  (cytosol)
   Genes: (SF3062) or (SF3933)

4. CDP-diglyceride synthetase (CDPDIGLYSYN-RXN)
   H+ + CTP + a 1,2-diacyl-sn-glycerol 3-phosphate => a CDP-diacylglycerol + diphosphate  (cytosol)
   Genes: (SF0165) or (SF1809)